Aminosugar metabolism in Bacillus vallismortis DV1-F-3
Subsystem of AGORA 1.03 Bacillus vallismortis DV1-F-3, a genome-scale metabolic model of Bacillus vallismortis DV1-F-3. It holds 12 reactions and 16 genes.

1. Phosphoacetylglucosamine Mutase (ACGAMPM), EC 5.4.2.3
   N-acetyl-D-glucosamine 6-phosphate(2-) <-> N-Acetyl-D-glucosamine 1-phosphate  (cytosol)
   Genes: g.23549.CDS.348

2. UDP-N-Acetylglucosamine Diphosphorylase (UAGDP), EC 2.7.7.23
   N-Acetyl-D-glucosamine 1-phosphate + proton + UTP -> Diphosphate + UDP-N-acetyl-alpha-D-glucosamine(2-)  (cytosol)
   Genes: g.23549.CDS.2721

3. UDP-N-acetylglucosamine 2-epimerase (UAG2E), EC 5.1.3.14
   UDP-N-acetyl-alpha-D-glucosamine(2-) <-> UDP-N-acetyl-D-mannosamine  (cytosol)
   Genes: g.23549.CDS.986

4. beta-1,4-N-acetylmannosaminyltransferase (UACMAMAT)
   UDP-N-acetyl-D-mannosamine + Undecaprenyl diphospho N-acetyl-glucosamine <-> N-Acetyl-beta-D-mannosaminyl-1,4-N-acetyl-D- glucosaminyldiphosphoundecaprenol + proton + UDP  (cytosol)
   Genes: g.23549.CDS.1479

5. UDP-N-acetyl-D-glucosamine 2-epimerase (Hydrolysis) (UAG2EMA), EC 3.2.1.183, 5.1.3.14, 5.1.3.7
   Water + UDP-N-acetyl-alpha-D-glucosamine(2-) <-> N-acetyl-D-mannosamine + proton + UDP  (cytosol)
   Genes: g.23549.CDS.986

6. N-acetylneuraminate synthase (ACNAMS)
   N-acetyl-D-mannosamine + Water + Phosphoenolpyruvate -> N-acetylneuraminate + hydrogenphosphate  (cytosol)
   Genes: g.23549.CDS.1275

7. UDP-N-Acetylglucosamine 4-Epimerase (UAG4E), EC 5.1.3.2, 5.1.3.7
   UDP-N-acetyl-alpha-D-glucosamine(2-) <-> UDP-N-acetyl-D-galactosamine(2-)  (cytosol)
   Genes: g.23549.CDS.2182 or g.23549.CDS.1317 or g.23549.CDS.993 or g.23549.CDS.1508

8. UDP-N-acetylglucosamine 1-carboxyvinyltransferase (EC 2.5.1.7) (UAGCVT_r)
   Phosphoenolpyruvate + UDP-N-acetyl-alpha-D-glucosamine(2-) <-> hydrogenphosphate + UDP-N-acetyl-3-O-(1-carboxyvinyl)-D-glucosamine  (cytosol)
   Genes: g.23549.CDS.1783 or g.23549.CDS.1058

9. N-Acetylglucosamine-6-Phosphate Deacetylase (AGDC), EC 3.5.1.25
   N-acetyl-D-glucosamine 6-phosphate(2-) + Water -> acetate + D-Glucosamine 6-phosphate  (cytosol)
   Genes: g.23549.CDS.1238

10. Glucosamine-6-Phosphate Deaminase (G6PDA), EC 3.5.99.6
   D-Glucosamine 6-phosphate + Water -> D-Fructose 6-phosphate + Ammonium  (cytosol)
   Genes: g.23549.CDS.4137 or g.23549.CDS.1634

11. Glutamine-Fructose-6-Phosphate Transaminase (GF6PTA), EC 2.6.1.16
   D-Fructose 6-phosphate + L-glutamine -> D-Glucosamine 6-phosphate + L-glutamate(1-)  (cytosol)
   Genes: 1051502.3.peg.4217

12. Hexosaminidase (AHEXASE3), EC 3.2.1.52
   N,N-diacetylchitobiose + Water <-> 2 N-acetyl-D-glucosamine  (cytosol)
   Genes: g.23549.CDS.3912